Heme and Siroheme Biosynthesis in Wigglesworthia glossinidia endosymbiont of Glossina brevipalpis
Subsystem of Wigglesworthia glossinidia endosymbiont of Glossina brevipalpis SEED model (ModelSEED/ProjectNotebooks), a genome-scale metabolic model of Wigglesworthia glossinidia endosymbiont of Glossina brevipalpis. It holds 9 reactions and 8 genes.

1. Uroporphyrinogen I carboxy-lyase, EC 4.1.1.37
   4 H+ + UroporphyrinogenI <-> 4 CO2 + CoproporphyrinogenI  (cytosol)
   Genes: peg.506

2. 5-Aminolevulinate hydro-lyase(adding 5-aminolevulinate and, EC 4.2.1.24
   2 5-Aminolevulinate -> 2 H2O + H+ + Porphobilinogen  (cytosol)
   Genes: peg.130

3. Porphobilinogen ammonia-lyase (polymerizing), EC 2.5.1.61
   H2O + 4 Porphobilinogen -> 4 NH3 + Hydroxymethylbilane  (cytosol)
   Genes: peg.238

4. Hydroxymethylbilane hydro-lyase(cyclizing), EC 4.2.1.75
   Hydroxymethylbilane <-> H2O + UroporphyrinogenIII  (cytosol)
   Genes: peg.239

5. Uroporphyrinogen-III carboxy-lyase, EC 4.1.1.37
   4 H+ + UroporphyrinogenIII <-> 4 CO2 + CoproporphyrinogenIII  (cytosol)
   Genes: peg.506

6. Coproporphyrinogen:oxygen oxidoreductase(decarboxylating), EC 1.3.3.3
   O2 + 2 H+ + CoproporphyrinogenIII <-> 2 H2O + 2 CO2 + ProtoporphyrinogenIX  (cytosol)
   Genes: peg.582

7. L-glutamate-semialdehyde: NADP+, EC 1.2.1.70
   NADPH + H+ + L-Glutamyl-tRNA-Glu <-> NADP + L-Glutamate1-semialdehyde + tRNA-Glu  (cytosol)
   Genes: peg.344

8. (S)-4-Amino-5-oxopentanoate 4,5-aminomutase, EC 5.4.3.8
   5-Aminolevulinate <-> L-Glutamate1-semialdehyde  (cytosol)
   Genes: peg.71

9. Protoporphyrin ferro-lyase, EC 4.99.1.1
   Protoporphyrin + Fe2+ <-> Heme + 2 H+  (cytosol)
   Genes: peg.527

Genes: peg.506, peg.238, peg.582, peg.130, peg.239, peg.344, peg.527, peg.71